ubiquinol-9 biosynthesis (prokaryotic) in an organism or community that the file does not name
Subsystem of SGB_006 (petemeng/metagenomics-best-practices), a genome-scale metabolic model of an organism or community that the file does not name. It holds 13 reactions and 4 genes.

reaction | equation | compartment | EC | gene rule | PMID
rxn03391 | S-Adenosyl-L-methionine + 2-Hexaprenyl-6-methoxy-1,4-benzoquinone -> H+ + S-Adenosyl-homocysteine + 2-Hexaprenyl-3-methyl-6-methoxy-1,4-benzoquinone | cytosol | 2.1.1.201 | SGB_006__k141_14946_12 | -
S-adenosyl-L-methionine:3-(all-trans-octaprenyl)benzene-1,2-diol 2-O-methyltransferase | S-Adenosyl-L-methionine + 2-Octaprenyl-6-hydroxyphenol <-> H+ + S-Adenosyl-homocysteine + 2-Octaprenyl-6-methoxyphenol | cytosol | 2.1.1.222 | SGB_006__k141_24782_1 | -
S-adenosyl-L-methionine:2-nonaprenyl-3-methyl-5-hydroxy-6-methoxy-1,4-benzoquinone 3-O-methyltransferase | S-Adenosyl-L-methionine + 3-Demethylubiquinone-9 <-> S-Adenosyl-homocysteine + Ubiquinone-9 | cytosol | 2.1.1.64 | SGB_006__k141_24782_1 | -
5-demethylubiquinone-8 methyltransferase | S-Adenosyl-L-methionine + 2-Octaprenyl-3-methyl-5-hydroxy-6-methoxy-1,4-benzoquinol <-> H+ + S-Adenosyl-homocysteine + Ubiquinol-8 | cytosol | 2.1.1.64 | SGB_006__k141_24782_1 | -
3-demethylubiquinone-9 3-o-methyltransferase | S-Adenosyl-L-methionine + 2-Octaprenyl-3-methyl-5-hydroxy-6-methoxy-1,4-benzoquinone <-> H+ + S-Adenosyl-homocysteine + Ubiquinone-8 | cytosol | 2.1.1.64 | SGB_006__k141_24782_1 | -
S-adenosyl-L-methionine:3-polyprenylcatechol 1-O-methyltransferase | S-Adenosyl-L-methionine + 3-Polyprenylcatechol <-> H+ + S-Adenosyl-homocysteine + 2-Polyprenyl-6-methoxyphenol | cytosol | 2.1.1.222 | SGB_006__k141_24782_1 | -
R08781 | S-Adenosyl-L-methionine + 2-Polyprenyl-3-methyl-5-hydroxy-6-methoxy-1,4-benzoquinone <-> H+ + S-Adenosyl-homocysteine + Q | cytosol | 2.1.1.64 | SGB_006__k141_24782_1 | -
rxn03397_c0 | S-Adenosyl-L-methionine + 2-Octaprenyl-6-methoxy-1,4-benzoquinone -> H+ + S-Adenosyl-homocysteine + 2-Octaprenyl-3-methyl-6-methoxy-1,4-benzoquinone | cytosol | 2.1.1.201 | SGB_006__k141_14946_12 | -
rxn03894 | 4-Hydroxybenzoate + all-trans-Hexaprenyl diphosphate -> PPi + H+ + 3-Hexaprenyl-4-hydroxybenzoate | cytosol | 2.5.1.39 | SGB_006__k141_3782_4 | -
solanesyl-diphosphate:4-hydroxybenzoate nonaprenyltransferase | 4-Hydroxybenzoate + Solanesyl diphosphate -> PPi + H+ + Nonaprenyl-4-hydroxybenzoate | cytosol | 2.5.1.39 | SGB_006__k141_3782_4 | -
Phenylacrylic acid decarboxylase | H+ + Nonaprenyl-4-hydroxybenzoate -> CO2 + 2-nonaprenylphenol | cytosol | 4.1.1.98 | SGB_006__k141_14860_2 | -
2-Octaprenyl-6-methoxy-benzoquinol methylase | S-Adenosyl-L-methionine + 2-Octaprenyl-6-methoxy-1,4-benzoquinol -> H+ + S-Adenosyl-homocysteine + 2-Octaprenyl3-methyl-6-methoxy- 1,4-benzoquinol | cytosol | 2.1.1.201 | SGB_006__k141_14946_12 | -
R08774 | S-Adenosyl-L-methionine + 2-Polyprenyl-6-methoxy-1,4-benzoquinone -> H+ + S-Adenosyl-homocysteine + 2-Polyprenyl-3-methyl-6-methoxy-1,4-benzoquinone | cytosol | 2.1.1.201 | SGB_006__k141_14946_12 | -